Arginine and proline metabolism in an organism or community that the file does not name
Subsystem of CL_bin_4_pep (JianfengLiu1/Biohydrogen_GEMs_iMeta), a genome-scale metabolic model of an organism or community that the file does not name. It holds 17 reactions and 12 genes.
The model file names no subsystems; reactions are grouped by the subsystem or pathway that their identifiers have in BiGG, VMH, KEGG or MetaCyc, so a group may be only a fragment of its pathway.

1. Acetylornithine transaminase, EC 2.6.1.11
   N2-Acetyl-L-ornithine + 2-Oxoglutarate ⇌ N-Acetyl-L-glutamate 5-semialdehyde + L-Glutamate  (cytosol)
   Genes: CL_bin_4_GM001690

2. N-acetyl-g-glutamyl-phosphate reductase, EC 1.2.1.38
   N-Acetyl-L-glutamate 5-semialdehyde + NADP+ + Phosphate ⇌ N-Acetyl-L-glutamyl 5-phosphate + H+ + NADPH  (cytosol)
   Genes: CL_bin_4_GM001688

3. N-acetylglutamate synthase, EC 2.3.1.1
   Acetyl-CoA + L-Glutamate → N-Acetyl-L-glutamate + CoA + H+  (cytosol)
   Genes: CL_bin_4_GM000051

4. Acetylglutamate kinase, EC 2.7.2.8
   N-Acetyl-L-glutamate + ATP → N-Acetyl-L-glutamyl 5-phosphate + ADP  (cytosol)
   Genes: CL_bin_4_GM001689

5. Glutamate 5-kinase, EC 2.7.2.11
   ATP + L-Glutamate → ADP + L-Glutamate 5-phosphate  (cytosol)

6. Glutamate-5-semialdehyde dehydrogenase, EC 1.2.1.41
   L-Glutamate 5-phosphate + H+ + NADPH → L-Glutamate 5-semialdehyde + NADP+ + Phosphate  (cytosol)
   Genes: CL_bin_4_GM002046

7. L-glutamate 5-semialdehyde dehydratase (spontaneous)
   L-Glutamate 5-semialdehyde → 1-Pyrroline-5-carboxylate + H2O + H+  (cytosol)
   Genes: none (spontaneous)

8. Pyrroline-5-carboxylate reductase, EC 1.5.1.2
   1-Pyrroline-5-carboxylate + 2 H+ + NADPH → NADP+ + L-Proline  (cytosol)
   Genes: CL_bin_4_GM000465

9. Pyrroline-5-carboxylate reductase(nadh), EC 1.5.1.2, 1.5.99.8
   1-Pyrroline-5-carboxylate + 2 H+ + NADH → NAD+ + L-Proline  (cytosol)
   Genes: CL_bin_4_GM000465

10. Ornithine transaminase, EC 2.6.1.13
   2-Oxoglutarate + Ornithine ⇌ L-Glutamate 5-semialdehyde + L-Glutamate  (cytosol)
   Genes: CL_bin_4_GM001690

11. Glutamate 5 semialdehyde dehydrogenase, EC 1.2.1.41
   L-Glutamate 5-phosphate + H+ + NADH → L-Glutamate 5-semialdehyde + NAD+ + Phosphate  (cytosol)
   Genes: CL_bin_4_GM002046

12. Carbamoyl-phosphate synthase (glutamine-hydrolysing), EC 6.3.5.5
   2 ATP + L-Glutamine + H2O + Bicarbonate → 2 ADP + Carbamoyl phosphate + L-Glutamate + 2 H+ + Phosphate  (cytosol)
   Genes: CL_bin_4_GM001691 or CL_bin_4_GM001692 or (CL_bin_4_GM001060 and CL_bin_4_GM001691) or (CL_bin_4_GM001691 and CL_bin_4_GM001692)

13. Ornithine carbamoyltransferase, EC 2.1.3.3
   Carbamoyl phosphate + Ornithine ⇌ L-Citrulline + H+ + Phosphate  (cytosol)
   Genes: CL_bin_4_GM001693

14. Argininosuccinate synthase, EC 6.3.4.5
   L-Aspartate + ATP + L-Citrulline → AMP + N(omega)-(L-Arginino)succinate + H+ + Diphosphate  (cytosol)

15. Argininosuccinate lyase, EC 4.3.2.1
   N(omega)-(L-Arginino)succinate ⇌ L-Arginine + Fumarate  (cytosol)
   Genes: CL_bin_4_GM000074

16. Arginine decarboxylase, EC 4.1.1.19
   L-Arginine + H+ → Agmatine + CO2  (cytosol)
   Genes: CL_bin_4_GM000585

17. Ornithine Decarboxylase, EC 4.1.1.17
   H+ + Ornithine → CO2 + Putrescine  (cytosol)
   Genes: CL_bin_4_GM000585

Genes: CL_bin_4_GM001689, CL_bin_4_GM000051, CL_bin_4_GM001690, CL_bin_4_GM001688, CL_bin_4_GM000585, CL_bin_4_GM000074, CL_bin_4_GM001691, CL_bin_4_GM001692, CL_bin_4_GM001060, CL_bin_4_GM002046, CL_bin_4_GM001693, CL_bin_4_GM000465